One subsystem of AGORA2 Staphylococcus aureus HI010B, a genome-scale metabolic model of Staphylococcus aureus HI010B, version 2.01: 3 reactions and 8 genes.

- 2 H+ + 2 superoxide => Hydrogen peroxide + O2 in the cytosol. Superoxide Dismutase (EC 1.15.1.1), encoded by (SUY_RS11935 or SUY_RS04925) or (SUY_RS11935 or SUY_RS04925).
- Hydrogen peroxide + Reduced thioredoxin => 2 H2O + Oxidized thioredoxin in the cytosol. hydrogen peroxide reductase (thioredoxin) (EC 1.11.1.7), encoded by SUY_RS16810 or SUY_RS08310 or SUY_RS09585 or SUY_RS13925 or SUY_RS08340.
- 2 Hydrogen peroxide => 2 H2O + O2 in the cytosol. Hydrogen-Peroxide:Hydrogen-Peroxide Oxidoreductase Ec:1.11.1.6, encoded by SUY_RS10565.

Subsystem: ROS detoxification